M_xanthus_model_V3_hdca (BondonMickael/M_xanthus-E_coli-Predation): Glutathione metabolism
Organism: an organism or community that the file does not name
6 reactions and 14 genes.
The model file names no subsystems; reactions are grouped by the subsystem or pathway that their identifiers have in BiGG, VMH, KEGG or MetaCyc, so a group may be only a fragment of its pathway.

1. gamma-L-Glutamyl-L-cysteine:glycine ligase (ADP-forming), EC 6.3.2.3
   ATP + gamma-Glutamylcysteine + Glycine ⇌ ADP + GSH + H+ + Phosphate  (cytosol)
   Genes: MXAN_0017

2. Glutathione:hydrogen-peroxide oxidoreductase, EC 1.11.1.9
   2 GSH + H2O2 → Oxidized glutathione + 2 H2O  (cytosol)
   Genes: (MXAN_7090 and MXAN_2389) or (MXAN_7090 and MXAN_2389)

3. glutathione:NADP+ oxidoreductase, EC 1.8.1.7, 1.6.4.2
   2 GSH + NADP ⇌ Oxidized glutathione + H+ + NADPH  (cytosol)
   Genes: MXAN_2318

4. glutathione gamma-glutamylaminopeptidase [c], EC 3.4.19.13, 2.3.2.2
   GSH + H2O ⇌ Cys-Gly + L-Glutamate  (cytosol)
   Genes: MXAN_1383

5. L-cysteinylglycine dipeptidase [c], EC 3.4.11.1, 3.4.13.-, 3.4.11.23, 3.4.11.2, 3.4.13.18
   Cys-Gly + H2O ⇌ L-Cysteine + Glycine  (cytosol)
   Genes: MXAN_4963 or (MXAN_0644 and MXAN_5137 and MXAN_6365) or (MXAN_7158 and MXAN_5736 and MXAN_1197 and MXAN_5982)

6. L-Glutamate:L-cysteine gamma-ligase (ADP-forming), EC 6.3.2.2
   ATP + L-Cysteine + L-Glutamate → ADP + gamma-Glutamylcysteine + H+ + Phosphate  (cytosol)
   Genes: MXAN_5806

Genes: MXAN_0017, MXAN_5806, MXAN_4963, MXAN_0644, MXAN_5137, MXAN_6365, MXAN_7158, MXAN_5736, MXAN_1197, MXAN_5982, MXAN_7090, MXAN_2389, MXAN_1383, MXAN_2318